Lysine biosynthesis in Haemophilus influenzae PittGG
Subsystem of 374931.10 (emmamglass/PATHGENN), a genome-scale metabolic model of Haemophilus influenzae PittGG. It holds 10 reactions and 12 genes.
The model file names no subsystems; reactions are grouped by the subsystem or pathway that their identifiers have in BiGG, VMH, KEGG or MetaCyc, so a group may be only a fragment of its pathway.
Identifiers like hiq:CGSHiGG_03055 are KEGG genes, often of other species, which seem to stand in for this genome's matching genes.

reaction | equation | compartment | EC | gene rule | PMID
rxn01973_c: N-Succinyl-LL-2,6-diaminoheptanedioate amidohydrolase | N-Succinyl-L-2,6-diaminopimelate + H2O <=> LL-2,6-Diaminopimelate + Succinate | cytosol | 3.5.1.18 | hiq:CGSHiGG_03055 | -
rxn01972_c: N6-Acetyl-LL-2,6-diaminoheptanedioate amidohydrolase | N-acetyl-LL-2,6-diaminopimelate + H2O <=> LL-2,6-Diaminopimelate + Acetate | cytosol | 3.5.1.47 | lia:JL58_05325 | -
rxn27789_c: DAPE | LL-2,6-Diaminopimelate <=> meso-2,6-Diaminopimelate | cytosol | 5.1.1.7 | hiq:CGSHiGG_07245 | -
rxn02011_c: Udp-N-Acetylmuramoyl-L-Alanyl-D-Glutamate:(L)-Meso-2,6-Diaminoheptanedioate Gamma-Ligase (Adp-Forming) | ATP + meso-2,6-Diaminopimelate + UDP-N-acetylmuramoyl-L-alanyl-D-glutamate => UDP-N-acetylmuramoyl-L-alanyl-D-gamma-glutamyl-meso-2-6-diaminopimelate + ADP + Phosphate + H+ | cytosol | 6.3.2.13 | hiq:CGSHiGG_09325 | -
rxn13914_c: UDP-N-acetylmuramoyl-L-alanyl-D-glutamyl-meso-2,6-diaminopimeloyl-D-alanyl-D-alanine synthetase | Ala-Ala + ATP + UDP-N-acetylmuramoyl-L-alanyl-D-gamma-glutamyl-meso-2-6-diaminopimelate <=> UDP-N-acetylmuramoyl-L-alanyl-D-glutamyl-6-carboxy-L-lysyl-D-alanyl- D-alanine + ADP + Phosphate + H+ | cytosol | 6.3.2.10, 6.3.2.15 | halk:CUU95_12670 or kim:G3T16_04170 or hmo:HM1_1592 or hiq:CGSHiGG_09330 | -
rxn27788_c: DAP-decarboxylase | H+ + meso-2,6-Diaminopimelate => CO2 + L-Lysine | cytosol | 4.1.1.20 | hiq:CGSHiGG_07090 | -
rxn03031_c: Succinyl-Coa:2,3,4,5-Tetrahydropyridine-2,6-Dicarboxylate N-Succinyltransferase | tetrahydrodipicolinate + H2O + Succinyl-CoA <=> N-Succinyl-L-2-amino-6-oxopimelate + CoA | cytosol | 2.3.1.117 | rpne:NCTC8284_02219 or hia:H733_1223 | -
rxn03087_c: N-Succinyl-L-2,6-Diaminoheptanedioate:2-Oxoglutarate Amino-Transferase | 2-Oxoglutarate + N-Succinyl-L-2,6-diaminopimelate <=> L-Glutamate + N-Succinyl-L-2-amino-6-oxopimelate | cytosol | 2.6.1.17 | - | -
rxn27816_c: (S)-2,3,4,5-tetrahydropyridine-2,6-dicarboxylate:NAD(P)+ oxidoreductase | NAD + tetrahydrodipicolinate <=> Dihydrodipicolinate + NADH + H+ | cytosol | 1.3.1.26 | hiq:CGSHiGG_01420 | -
rxn27815_c: (S)-2,3,4,5-tetrahydropyridine-2,6-dicarboxylate:NAD(P)+ oxidoreductase | NADP + tetrahydrodipicolinate <=> NADPH + H+ + Dihydrodipicolinate | cytosol | 1.3.1.26 | hiq:CGSHiGG_01420 | -

Genes: hiq:CGSHiGG_09325, halk:CUU95_12670, kim:G3T16_04170, hmo:HM1_1592, hiq:CGSHiGG_09330, hiq:CGSHiGG_03055, lia:JL58_05325, hiq:CGSHiGG_07245, hiq:CGSHiGG_07090, rpne:NCTC8284_02219, hia:H733_1223, hiq:CGSHiGG_01420